One subsystem of AGORA2 Escherichia coli J53, a genome-scale metabolic model of Escherichia coli J53, version 2.01: 6 reactions and 2 genes.

1. 7-alpha-hydroxysteroid dehydrogenase
   Cholate + Nicotinamide adenine dinucleotide <=> 3alpha,12alpha-Dihydroxy-7-oxo-5beta-cholanate + proton + Nicotinamide adenine dinucleotide - reduced  (cytosol)

2. 7-alpha hydroxysteroid dehydrogenase, NAD+ dependent, cholate specific, periplasmatic
   Cholate [periplasm] + Nicotinamide adenine dinucleotide [cytosol] <=> 3alpha,12alpha-Dihydroxy-7-oxo-5beta-cholanate [periplasm] + proton [cytosol] + Nicotinamide adenine dinucleotide - reduced [cytosol]

3. 7-alpha hydroxysteroid dehydrogenase, NAD+ dependent, chenodeoxycholate specific, periplasmatic
   chenodeoxycholate [periplasm] + Nicotinamide adenine dinucleotide [cytosol] <=> 7-Dehydrochenodeoxycholate [periplasm] + proton [cytosol] + Nicotinamide adenine dinucleotide - reduced [cytosol]

4. Glycodeoxycholate hydrolysis by bile salt hydrolase (EC 3.5.1.24), periplasmatic
   Glycodeoxycholic Acid + Water => deoxycholic acid + Glycine + proton  (periplasm)

5. rxn03289
   3alpha,7alpha,12alpha,24-Tetrahydroxy-5beta-cholestanoyl-CoA + Nicotinamide adenine dinucleotide <=> 3alpha,7alpha,12alpha-trihydroxy-24-oxo-5beta-cholestan-26-oyl-CoA(4-) + proton + Nicotinamide adenine dinucleotide - reduced  (cytosol)
   Genes: OQE_RS14010 or OQE_RS00395

6. Taurodeoxycholate hydrolysis by bile salt hydrolase (EC 3.5.1.24), periplasmatic
   Water + Taurodeoxycholic acid => deoxycholic acid + Taurine  (periplasm)

Genes: OQE_RS14010, OQE_RS00395

Subsystem: Bile acid metabolism